One subsystem of 588.252 (emmamglass/ProbioticsAndWomensHealth), a genome-scale metabolic model of Providencia stuartii: 88 reactions and 116 genes.
The model file names no subsystems; reactions are grouped by the subsystem or pathway that their identifiers have in BiGG, VMH, KEGG or MetaCyc, so a group may be only a fragment of its pathway.
Gene identifiers with a prefix, such as kgy:EHF36_08190, appear to be sequence matches in KEGG and can belong to other species.

1. Urate,Nadh:Oxygen Oxidoreductase (5-Hydroxyisourate Forming), EC 1.14.13.113
   O2 + Urate + NADH + H+ -> 5-Hydroxyisourate + H2O + NAD  (cytosol)
   Genes: kgy:EHF36_08190 or pvc:G3341_07580

2. Sulfate Adenylyltransferase, EC 2.7.7.4
   APS + PPi -> Sulfate + ATP  (cytosol)
   Genes: alus:STSP2_00020 or nja:NSJP_1464 or rop:ROP_09870 or mee:DA075_27050 or pvc:G3341_04600 or rbs:RHODOSMS8_02759 or brk:CWS35_01960 or azm:DM194_02820 or sno:Snov_3279 or maqu:Maq22A_c18930 or pvc:G3341_04605

3. Adenylylsulfate Kinase, EC 2.7.1.25
   ATP + APS <-> 3-phosphoadenylylsulfate + ADP + H+  (cytosol)
   Genes: alus:STSP2_00020 or nja:NSJP_1464 or pvc:G3341_04610 or rop:ROP_09870 or rbs:RHODOSMS8_02759 or brk:CWS35_01960 or azm:DM194_02820 or sno:Snov_3279

4. Adenylate Cyclase, Nucleus, EC 4.6.1.1
   ATP -> cAMP + PPi + H+  (cytosol)
   Genes: oac:Oscil6304_5106 or pvc:G3341_18255 or msl:Msil_1887 or bof:FQV39_14950 or arp:NIES39_E02730 or bww:bwei_5707 or lfs:HFV01_26090 or fri:FraEuI1c_6737 or pvc:G3341_09020 or meso:BSQ44_06400 or ter:Tery_3412 or mtun:MTUNDRAET4_3141 or lbo:LBWT_16550 or fre:Franean1_6440 or abac:LuPra_00042 or oac:Oscil6304_2141

5. Adenosine 3',5'-Phosphate 5'-Nucleotidohydrolase, Nucleus, EC 3.1.4.17, 3.1.4.53
   H2O + cAMP -> AMP + H+  (cytosol)
   Genes: eio:H9L01_08020 or pvc:G3341_15890 or fsy:FsymDg_3445

6. Guanylate Cyclase, Nucleus, EC 4.6.1.1, 4.6.1.2
   GTP -> cGMP + PPi + H+  (cytosol)
   Genes: oac:Oscil6304_5106 or pvc:G3341_18255 or msl:Msil_1887 or bof:FQV39_14950 or arp:NIES39_E02730 or bww:bwei_5707 or lfs:HFV01_26090 or fri:FraEuI1c_6737 or pvc:G3341_09020 or meso:BSQ44_06400 or ter:Tery_3412 or mtun:MTUNDRAET4_3141 or lbo:LBWT_16550 or fre:Franean1_6440 or abac:LuPra_00042 or oac:Oscil6304_2141

7. ATP:IDP phosphotransferase, EC 2.7.4.6
   IDP + ATP <-> ITP + ADP  (cytosol)
   Genes: pvc:G3341_07360

8. Inosine 5'-triphosphate pyrophosphohydrolase, EC 3.6.1.-, 3.6.1.19, 3.6.1.8
   H2O + ITP -> PPi + 2 H+ + IMP  (cytosol)
   Genes: pvc:G3341_05170 or gct:GC56T3_0826 or pbq:C3V37_07720 or pvc:G3341_04160

9. ADENYLOSUCCINATE-SYNTHASE-RXN, EC 6.3.4.4
   IMP + GTP + L-Aspartate -> Adenylosuccinate + Phosphate + GDP + 2 H+  (cytosol)
   Genes: pvc:G3341_05785 or pvc:G3341_17975

10. 6-N-(1,2-dicarboxyethyl)AMP AMP-lyase, EC 4.3.2.2
   Adenylosuccinate <-> AMP + Fumarate  (cytosol)
   Genes: pvc:G3341_09065 or psts:E05_36400 or pvc:G3341_00545

11. 6-N-(1,2-Dicarboxyethyl)Amp Amp-Lyase, EC 4.3.2.2
   SAICAR <-> Fumarate + AICAR  (cytosol)
   Genes: pvc:G3341_09065 or psts:E05_36400 or pvc:G3341_00545

12. 10-Formyltetrahydrofolate:5'-phosphoribosyl-5-amino-4-, EC 2.1.2.3
   10-Formyltetrahydrofolate + AICAR <-> FAICAR + Tetrahydrofolate  (cytosol)
   Genes: pvc:G3341_01835

13. Phosphoribosylglycinamide Formyltransferase, EC 2.1.2.2
   10-Formyltetrahydrofolate + GAR <-> H+ + Tetrahydrofolate + N-Formyl-GAR  (cytosol)
   Genes: pvc:G3341_09320 or pvc:G3341_04870

14. Phosphoribosylformylglycinamidine Synthase, EC 6.3.5.3
   H2O + ATP + L-Glutamine + N-Formyl-GAR -> ADP + Phosphate + L-Glutamate + H+ + 5'-Phosphoribosylformylglycinamidine  (cytosol)
   Genes: pvc:G3341_07230

15. Phosphoribosylformylglycinamidine Cyclo-Ligase, EC 6.3.3.1
   5'-Phosphoribosylformylglycinamidine + ATP <-> ADP + Phosphate + H+ + AIR  (cytosol)
   Genes: pvc:G3341_09325 or clt:CM240_2724

16. 5-Amino-1-(5-Phospho-D-Ribosyl)Imidazole:Carbon-Dioxide Ligase (Adp-Forming), EC 6.3.4.18
   H2CO3 + AIR + ATP -> 5-phosphoribosyl-5-carboxyaminoimidazole + ADP + Phosphate + 2 H+  (cytosol)
   Genes: pvc:G3341_05375

17. IMP 1,2-hydrolase (decyclizing), EC 2.1.2.3, 3.5.4.10
   FAICAR -> H2O + IMP  (cytosol)
   Genes: pvc:G3341_01835

18. IMP dehydrogenase, EC 1.1.1.205
   H2O + NAD + IMP <-> XMP + NADH + H+  (cytosol)
   Genes: cag:Cagg_3391 or pvc:G3341_09505 or lmoi:VV02_13450

19. Xanthosine 5'-Phosphate Phosphohydrolase, EC 3.1.3.5
   H2O + XMP -> Phosphate + Xanthosine  (cytosol)
   Genes: pvc:G3341_04635 or pvc:G3341_05295 or bih:BIP78_1623

20. RXN0-363, EC 3.2.2.1, 3.2.2.8
   H2O + Xanthosine <-> D-Ribose + XAN  (cytosol)
   Genes: psi:S70_07980 or pvc:G3341_02765

21. Xmp:Pyrophosphate Phosphoribosyltransferase, EC 2.4.2.22, 2.4.2.8
   XAN + PRPP -> PPi + H+ + XMP  (cytosol)
   Genes: pvc:G3341_05010 or pvc:G3341_04320

22. Gmp Synthetase, EC 6.3.4.1, 6.3.5.2
   ATP + NH3 + XMP -> PPi + AMP + 3 H+ + GMP  (cytosol)
   Genes: pvc:G3341_09510

23. 5'-AMP nucleotidase, EC 3.1.3.5
   H2O + GMP <-> Phosphate + Guanosine  (cytosol)
   Genes: pvc:G3341_04635 or pvc:G3341_05295 or bih:BIP78_1623

24. Guanosine ribohydrolase, EC 3.2.2.1
   H2O + Guanosine <-> Guanine + beta-D-Ribofuranose  (cytosol)
   Genes: psi:S70_07980 or pvc:G3341_02765

25. Diphosphate 5-Phospho-Alpha-D-Ribosyltransferase, EC 2.4.2.22, 2.4.2.7, 2.4.2.8
   PRPP + Guanine -> GMP + PPi + H+  (cytosol)
   Genes: pvc:G3341_05010 or syf:Synpcc7942_2454 or pvc:G3341_05240 or pvc:G3341_04320

26. ATP:guanosine 5'-phosphotransferase, EC 2.7.1.73
   ATP + Guanosine <-> ADP + H+ + GMP  (cytosol)
   Genes: pvc:G3341_05280

27. Guanylate Kinase, EC 2.7.4.8
   ATP + H+ + GMP <-> ADP + GDP  (cytosol)
   Genes: pvc:G3341_01310

28. Deoxyguanosine:orthophosphate ribosyltransferase, EC 2.4.2.1, 2.4.2.4
   Guanine + deoxyribose-1-phosphate -> Phosphate + Deoxyguanosine  (cytosol)
   Genes: psi:S70_07410 or pvc:G3341_19330

29. dGTP triphosphohydrolase, EC 3.1.5.1
   H2O + dGTP <-> Deoxyguanosine + H+ + Triphosphate  (cytosol)
   Genes: pvc:G3341_05155

30. Purine Nucleoside Phosphorylase, EC 2.4.2.1, 2.4.2.15
   Guanine + Ribose 1-phosphate -> Phosphate + Guanosine  (cytosol)
   Genes: psi:S70_07410 or pvc:G3341_19330

31. Guanine Deaminase, EC 3.5.4.3
   H2O + H+ + Guanine -> NH3 + XAN  (cytosol)
   Genes: pvc:G3341_03775

32. Xanthosine:Orthophosphate Ribosyltransferase, EC 2.4.2.-, 2.4.2.1
   XAN + Ribose 1-phosphate -> Xanthosine + Phosphate  (cytosol)
   Genes: psi:S70_07410 or pvc:G3341_19330

33. Inosinase, EC 3.2.2.1, 3.2.2.2
   H2O + Inosine <-> HYXN + beta-D-Ribofuranose  (cytosol)
   Genes: psi:S70_07980 or pvc:G3341_02765

34. Hypoxanthine Phosphoribosyltransferase, EC 2.4.2.8
   HYXN + PRPP -> PPi + H+ + IMP  (cytosol)
   Genes: pvc:G3341_05010

35. 5'-AMP nucleotidase, EC 3.1.3.5, 3.1.3.99
   H2O + IMP <-> Phosphate + Inosine  (cytosol)
   Genes: pvc:G3341_04635 or pvc:G3341_05295 or bih:BIP78_1623

36. Adenosine Deaminase, EC 3.5.4.4
   H2O + H+ + Adenosine <-> NH3 + Inosine  (cytosol)
   Genes: pvc:G3341_10130

37. Inosine Kinase, EC 2.7.1.73
   ATP + Inosine <-> ADP + H+ + IMP  (cytosol)
   Genes: pvc:G3341_05280

38. Inosine:Phosphate Alpha-D-Ribosyltransferase, EC 2.4.2.1, 2.4.2.15
   HYXN + Ribose 1-phosphate -> Inosine + Phosphate  (cytosol)
   Genes: psi:S70_07410 or pvc:G3341_19330

39. Deoxyinosine:orthophosphate ribosyltransferase, EC 2.4.2.1, 2.4.2.4
   HYXN + deoxyribose-1-phosphate -> Deoxyinosine + Phosphate  (cytosol)
   Genes: psi:S70_07410 or pvc:G3341_19330

40. Deoxyadenosine Aminohydrolase, EC 3.5.4.4
   H2O + H+ + Deoxyadenosine <-> NH3 + Deoxyinosine  (cytosol)
   Genes: pvc:G3341_10130

41. Adenine aminohydrolase, EC 3.5.4.2
   H2O + H+ + Adenine <-> NH3 + HYXN  (cytosol)
   Genes: acin:CBP34_04590 or pvc:G3341_04765

42. N-Ribosyladenine Ribohydrolase, EC 3.2.2.1, 3.2.2.7
   H2O + Adenosine <-> Adenine + beta-D-Ribofuranose  (cytosol)
   Genes: psi:S70_07980 or pvc:G3341_02765

43. Amp Phosphoribohydrolase, EC 3.2.2.4
   H2O + AMP <-> alpha-D-Ribose 5-phosphate + Adenine  (cytosol)
   Genes: pvc:G3341_10660 or pvc:G3341_15655

44. ADENPRIBOSYLTRAN-RXN, EC 2.4.2.7, 2.4.2.8
   PRPP + Adenine -> PPi + AMP + H+  (cytosol)
   Genes: pvc:G3341_05010 or syf:Synpcc7942_2454 or pvc:G3341_05240

45. Purine Nucleoside Phosphorylase, EC 2.4.2.1
   Phosphate + Adenosine <-> Adenine + Ribose 1-phosphate  (cytosol)
   Genes: psi:S70_07410 or pvc:G3341_19330

46. Deoxyadenosine:orthophosphate ribosyltransferase, EC 2.4.2.1
   Adenine + deoxyribose-1-phosphate -> Deoxyadenosine + Phosphate  (cytosol)
   Genes: psi:S70_07410 or pvc:G3341_19330

47. GMP synthase, EC 6.3.5.2
   H2O + ATP + L-Glutamine + XMP -> PPi + AMP + L-Glutamate + 3 H+ + GMP  (cytosol)
   Genes: pvc:G3341_09510

48. ATP:ADP phosphatransferase
   ->
   Genes: pvc:G3341_07360 Closed in the default model.

49. Gdp Phosphotransferase, EC 2.7.4.6
   GDP + ATP <-> ADP + GTP  (cytosol)
   Genes: pvc:G3341_07360

50. Atp:Didp Phosphotransferase, EC 2.7.4.6
   dIDP + ATP <-> dITP + ADP  (cytosol)
   Genes: pvc:G3341_07360

51. 2'-Deoxyinosine-5'-triphosphate pyrophosphohydrolase, EC 3.6.1.-, 3.6.1.19
   H2O + dITP -> dIMP + PPi + 2 H+  (cytosol)
   Genes: gct:GC56T3_0826 or pbq:C3V37_07720 or pvc:G3341_04160

52. ATP:carbamate phosphotransferase, EC 2.7.2.2
   ADP + 2 H+ + Carbamoylphosphate -> NH3 + ATP + CO2  (cytosol)
   Genes: carc:NY10_818 or pvc:G3341_00825

53. 3.6.4.9-RXN, EC 3.6.1.15, 3.6.1.3, 3.6.1.5
   H2O + ATP -> ADP + Phosphate + H+  (cytosol)
   Genes: agv:OJF2_60240 or glj:GKIL_2027 or opr:Ocepr_0567 or saf:SULAZ_1426 or tbh:Tbon_13210 or pvc:G3341_17540 or gps:C427_1952 or pvc:G3341_05320 or caqa:MICH65_0376 or pvc:G3341_05170 or rub:GBA63_18945

54. 2'-Deoxyguanosine 5'-diphosphate:oxidized-thioredoxin, EC 1.17.4.1
   GDP + trdrd <-> H2O + dGDP + trdox  (cytosol)
   Genes: pvc:G3341_08240 or csu:CSUB_C0090 or mkr:MKOR_38700 or pzi:CWO85_01355 or pvc:G3341_15335 or pvc:G3341_08235 or pvc:G3341_15340

55. Dgdp Phosphotransferase, EC 2.7.4.6
   dGDP + ATP <-> dGTP + ADP  (cytosol)
   Genes: pvc:G3341_07360

56. 2'-Deoxyguanosine 5'-triphosphate diphosphohydrolase, EC 3.6.1.-, 3.6.1.19
   H2O + dGTP -> PPi + 2 H+ + dGMP  (cytosol)
   Genes: gct:GC56T3_0826 or pbq:C3V37_07720 or pvc:G3341_04160

57. 2'-Deoxyguanosine 5'-monophosphate phosphohydrolase, EC 3.1.3.5
   dGMP + H2O -> Phosphate + Deoxyguanosine  (cytosol)
   Genes: pvc:G3341_04635 or pvc:G3341_05295 or bih:BIP78_1623 or pvc:G3341_08085

58. Dgmp Phosphotransferase, EC 2.7.4.12, 2.7.4.8
   ATP + H+ + dGMP <-> ADP + dGDP  (cytosol)
   Genes: pvc:G3341_01310

59. dATP:pyruvate O2-phosphotransferase, EC 2.7.1.40
   Phosphoenolpyruvate + H+ + dGDP <-> Pyruvate + dGTP  (cytosol)
   Genes: pvc:G3341_11780 or pvc:G3341_11000

60. GTP:pyruvate 2-O-phosphotransferase, EC 2.7.1.40
   GDP + Phosphoenolpyruvate + H+ <-> Pyruvate + GTP  (cytosol)
   Genes: pvc:G3341_11780 or pvc:G3341_11000

61. dATP:pyruvate 2-O-phosphotransferase, EC 2.7.1.40
   Phosphoenolpyruvate + H+ + dADP <-> Pyruvate + dATP  (cytosol)
   Genes: pvc:G3341_11780 or pvc:G3341_11000

62. Dadp Phosphotransferase, EC 2.7.4.6
   dADP + ATP <-> dATP + ADP  (cytosol)
   Genes: pvc:G3341_07360

63. 2'-Deoxyadenosine 5'-diphosphate:oxidized-thioredoxin, EC 1.17.4.1
   ADP + trdrd <-> H2O + dADP + trdox  (cytosol)
   Genes: pvc:G3341_08240 or csu:CSUB_C0090 or mkr:MKOR_38700 or pzi:CWO85_01355 or pvc:G3341_15335 or pvc:G3341_08235 or pvc:G3341_15340

64. Atp:Damp Phosphotransferase, EC 2.7.4.11, 2.7.4.3
   ATP + H+ + dAMP <-> ADP + dADP  (cytosol)
   Genes: pvc:G3341_05265

65. Adp-Ribose Pyrophosphatase, EC 3.6.1.-, 3.6.1.13, 3.6.1.21
   ADPribose + H2O -> AMP + 2 H+ + ribose-5-phosphate  (cytosol)
   Genes: pvc:G3341_15895 or pvc:G3341_00420 or rle:RL1593

66. Gtp Diphosphokinase, EC 2.7.6.5
   ATP + GTP <-> AMP + 2 H+ + Guanosine 5'-triphosphate,3'-diphosphate  (cytosol)
   Genes: pvc:G3341_05165 or pvc:G3341_01300

67. Guanosine-5'-Triphosphate,3'-Diphosphate Pyrophosphatase, EC 3.6.1.11, 3.6.1.40
   Guanosine 5'-triphosphate,3'-diphosphate + H2O -> Guanosine 3',5'-bis(diphosphate) + Phosphate + H+  (cytosol)
   Genes: tav:G4V39_10830 or tid:Thein_0147 or cthi:THC_1650 or pvc:G3341_18385 or pvc:G3341_09305

68. Guanosine-3',5'-bis(diphosphate) 3'-pyrophosphohydrolase, EC 3.1.7.2
   H2O + Guanosine 3',5'-bis(diphosphate) -> PPi + GDP  (cytosol)
   Genes: pvc:G3341_01300

69. APS:ATP adenylyltransferase, EC 2.7.7.53
   ATP + APS -> AppppA + Sulfate + H+  (cytosol)
   Genes: mets:DK389_12320

70. P1,P4-Bis(5'-Adenosyl)-Tetraphosphate Adenylohydrolase, EC 3.6.1.17, 3.6.1.61
   H2O + AppppA <-> ATP + AMP + H+  (cytosol)
   Genes: mhd:Marky_0630

71. Bis(5'-Nucleosyl)-Tetraphosphatase (Symmetrical), EC 3.6.1.41
   H2O + AppppA <-> 2 ADP  (cytosol)
   Genes: pvc:G3341_15850

72. ADP:ATP adenylyltransferase, EC 2.7.7.53
   ATP + ADP -> Phosphate + H+ + AppppA  (cytosol)
   Genes: mets:DK389_12320

73. 2',3'-Cyclic GMP 3'-nucleotidohydrolase, EC 3.1.4.16
   2',3'-Cyclic GMP + H2O <-> Gp + H+  (cytosol)
   Genes: pvc:G3341_03295

74. 3'-nucleotidase (GMP), EC 3.1.3.6
   H2O + Gp -> Guanosine + Phosphate  (cytosol)
   Genes: pvc:G3341_03295

75. 2',3'-Cyclic AMP 3'-nucleotidohydrolase, EC 3.1.4.16
   2',3'-Cyclic AMP + H2O <-> 3'-AMP + H+  (cytosol)
   Genes: pvc:G3341_03295

76. 3'-Adenosine monophosphate phosphohydrolase, EC 3.1.3.6
   H2O + 3'-AMP -> Phosphate + Adenosine  (cytosol)
   Genes: pvc:G3341_03295

77. 5-carboxyamino-1-(5-phospho-D-ribosyl)imidazole carboxymutase, EC 5.4.99.18
   5'-Phosphoribosyl-4-carboxy-5-aminoimidazole -> H+ + 5-phosphoribosyl-5-carboxyaminoimidazole  (cytosol)
   Genes: pvc:G3341_05380

78. 1-(5'-Phosphoribosyl)-5-Amino-4-Imidazolecarboxamide:Pyrophosphate Phosphoribosyltransferase, EC 2.4.2.7
   5-Amino-4-imidazolecarboxyamide + PRPP -> AICAR + PPi + H+  (cytosol)
   Genes: syf:Synpcc7942_2454 or pvc:G3341_05240

79. GTP diphosphohydrolase (diphosphate-forming), EC 3.6.1.19, 3.6.1.8
   H2O + GTP -> PPi + 2 H+ + GMP  (cytosol)
   Genes: pvc:G3341_05170 or gct:GC56T3_0826 or pbq:C3V37_07720 or pvc:G3341_04160

80. ATP Pyrophosphatase, EC 3.6.1.8
   H2O + ATP -> PPi + AMP + 2 H+  (cytosol)
   Genes: pvc:G3341_05170

81. 5'-Nucleotidase, EC 3.1.3.5
   H2O + AMP -> Phosphate + Adenosine  (cytosol)
   Genes: pvc:G3341_04635 or pvc:G3341_05295 or bih:BIP78_1623

82. 2'-Deoxyadenosine 5'-monophosphate phosphohydrolase, EC 3.1.3.5
   dAMP + H2O -> Phosphate + Deoxyadenosine  (cytosol)
   Genes: pvc:G3341_04635 or pvc:G3341_05295 or bih:BIP78_1623 or pvc:G3341_08085

83. Phosphoribosylaminoimidazole-Succinocarboxamide Synthetase, EC 6.3.2.6
   ATP + L-Aspartate + 5'-Phosphoribosyl-4-carboxy-5-aminoimidazole -> ADP + Phosphate + 2 H+ + SAICAR  (cytosol)
   Genes: pvc:G3341_09385

84. XTP pyrophosphohydrolase, EC 3.6.1.-, 3.6.1.19, 3.6.1.66
   XTP + H2O -> PPi + 2 H+ + XMP  (cytosol)
   Genes: gct:GC56T3_0826 or pbq:C3V37_07720 or pvc:G3341_04160

85. Allantoate deiminase, EC 3.5.3.9
   Allantoate + H2O + 2 H+ <-> Ureidoglycine + CO2 + NH3  (cytosol)
   Genes: pvc:G3341_12140

86. Adenylokinase, EC 2.7.4.3
   ATP + AMP + H+ <-> 2 ADP  (cytosol)
   Genes: pvc:G3341_05265

87. Glutamine Ribosylpyrophosphate 5-Phosphate Amidotransferase, EC 2.4.2.14
   H2O + L-Glutamine + PRPP -> PPi + L-Glutamate + H+ + 5-Phosphoribosylamine  (cytosol)
   Genes: pvc:G3341_08000

88. Phosphoribosylglycinamide Synthetase, EC 6.3.4.13
   ATP + Glycine + 5-Phosphoribosylamine -> ADP + Phosphate + GAR + H+  (cytosol)
   Genes: pvc:G3341_01830

Subsystem: Purine metabolism